Nucleotides and nucleic acids in an organism or community that the file does not name
Subsystem of GCF_009876375.1 (pascalaldo/bigg_models_data), a genome-scale metabolic model of an organism or community that the file does not name. It holds 7 reactions and 3 genes.
The model file names no subsystems; reactions are grouped by the subsystem or pathway that their identifiers have in BiGG, VMH, KEGG or MetaCyc, so a group may be only a fragment of its pathway.

1. Deoxycytidine kinase, EC 2.7.1.145, 2.7.1.213, 2.7.1.74
   ATP + Deoxycytidine -> ADP + DCMP + H+  (cytosol)
   Genes: CLOINNGCF_009876375_00540

2. NAD kinase  GTP, EC 2.7.1.23
   GTP + Nicotinamide adenine dinucleotide -> GDP + H+ + Nicotinamide adenine dinucleotide phosphate  (cytosol)
   Genes: CLOINNGCF_009876375_12670

3. NAD kinase  dATP, EC 2.7.1.23
   DATP + Nicotinamide adenine dinucleotide -> DADP + H+ + Nicotinamide adenine dinucleotide phosphate  (cytosol)
   Genes: CLOINNGCF_009876375_12670

4. NAD kinase  dGTP, EC 2.7.1.23
   DGTP + Nicotinamide adenine dinucleotide -> DGDP + H+ + Nicotinamide adenine dinucleotide phosphate  (cytosol)
   Genes: CLOINNGCF_009876375_12670

5. NAD kinase  dCTP, EC 2.7.1.23
   DCTP + Nicotinamide adenine dinucleotide -> DCDP + H+ + Nicotinamide adenine dinucleotide phosphate  (cytosol)
   Genes: CLOINNGCF_009876375_12670

6. NAD kinase  dTTP, EC 2.7.1.23
   DTTP + Nicotinamide adenine dinucleotide -> DTDP + H+ + Nicotinamide adenine dinucleotide phosphate  (cytosol)
   Genes: CLOINNGCF_009876375_12670

7. Phosphoribosylaminoimidazole synthetase, EC 6.3.3.1
   ATP + 2-(Formamido)-N1-(5-phospho-D-ribosyl)acetamidine -> ADP + 5-amino-1-(5-phospho-D-ribosyl)imidazole + H+ + Phosphate  (cytosol)
   Genes: CLOINNGCF_009876375_14690

Genes: CLOINNGCF_009876375_00540, CLOINNGCF_009876375_12670, CLOINNGCF_009876375_14690